# Metabolic pathways - Sulfuriferula sp. AH1 (part 3 of 6)
KEGG pathway sulf01100
Organism: Sulfuriferula sp. AH1 (Prokaryotes > Bacteria > Betaproteobacteria > Sulfuriferula)
Genes are placed on KEGG's reference pathway by orthology. The organism may not use every step.

Glycine cleavage system (module M00621, complete in this genome)
Step 4: From the substrate of step 2: Glycine + Tetrahydrofolate <=> Ammonia + 5,10-Methylenetetrahydrofolate. Glycine + Tetrahydrofolate + NAD+ <=> 5,10-Methylenetetrahydrofolate + Ammonia + CO2 + NADH + H+ (R01221, EC 1.4.1.27). Catalysed by glycine cleavage system P protein (glycine dehydrogenase) subunit 1: CAP31_14270; glycine cleavage system P protein (glycine dehydrogenase) subunit 2: CAP31_14265; dihydrolipoyl dehydrogenase: CAP31_06315, CAP31_12995; glycine cleavage system T protein (aminomethyltransferase): CAP31_14280; glycine cleavage system H protein: CAP31_01870, CAP31_01880, CAP31_09955, CAP31_14275.

Leucine biosynthesis, 2-oxoisovalerate => 2-oxoisocaproate (module M00432, complete in this genome)
Step 1: 3-Methyl-2-oxobutanoic acid + Acetyl-CoA <=> alpha-Isopropylmalate. alpha-Isopropylmalate + CoA <=> Acetyl-CoA + 3-Methyl-2-oxobutanoic acid + H2O (R01213, EC 2.3.3.13). Catalysed by 2-isopropylmalate synthase: CAP31_04670, CAP31_11010.
Step 2: alpha-Isopropylmalate => (2R,3S)-3-Isopropylmalate. alpha-Isopropylmalate <=> 2-Isopropylmaleate + H2O (R03968, EC 4.2.1.33). Catalysed by 3-isopropylmalate/(R)-2-methylmalate dehydratase large subunit: CAP31_02930; 3-isopropylmalate/(R)-2-methylmalate dehydratase small subunit: CAP31_02935. Then: (2R,3S)-3-Isopropylmalate <=> 2-Isopropylmaleate + H2O (R04001, EC 4.2.1.33). Catalysed by 3-isopropylmalate/(R)-2-methylmalate dehydratase large subunit: CAP31_02930; 3-isopropylmalate/(R)-2-methylmalate dehydratase small subunit: CAP31_02935.
Step 3: (2R,3S)-3-Isopropylmalate <=> 4-Methyl-2-oxopentanoate. (2R,3S)-3-Isopropylmalate + NAD+ <=> (2S)-2-Isopropyl-3-oxosuccinate + NADH + H+ (R04426, EC 1.1.1.85). Catalysed by 3-isopropylmalate dehydrogenase: CAP31_02940. Then: 4-Methyl-2-oxopentanoate + CO2 <=> (2S)-2-Isopropyl-3-oxosuccinate (R01652). Non-enzymatic.

Fatty acid biosynthesis, initiation (module M00082, complete in this genome)
Step 1: Acetyl-CoA <=> Malonyl-CoA. ATP + Acetyl-CoA + HCO3- <=> ADP + Orthophosphate + Malonyl-CoA (R00742, EC 6.4.1.2). Catalysed by acetyl-CoA carboxylase, biotin carboxylase subunit: CAP31_14385; acetyl-CoA carboxylase carboxyl transferase subunit alpha: CAP31_13955; acetyl-CoA carboxylase carboxyl transferase subunit beta: CAP31_02985; acetyl-CoA carboxylase biotin carboxyl carrier protein: CAP31_14380.
Step 2: Malonyl-CoA <=> Malonyl-[acyl-carrier protein]. Malonyl-CoA + Acyl-carrier protein <=> CoA + Malonyl-[acyl-carrier protein] (R01626, EC 2.3.1.39). Catalysed by [acyl-carrier-protein] S-malonyltransferase: CAP31_08005.
Step 3: From the substrate of step 1: Acetyl-CoA <=> Acetyl-[acyl-carrier protein]. Reaction R01624. No gene is listed for this step.
Step 4: Acetyl-[acyl-carrier protein] + Malonyl-[acyl-carrier protein] <=> Acetoacetyl-[acp]. Reaction R04355 (CAP31_04795, CAP31_07990), as in step 1 of module M00083.
- Alternative to steps 3-4: Acetyl-CoA + Malonyl-[acyl-carrier protein] <=> Acetoacetyl-[acp]. Acetyl-CoA + Malonyl-[acyl-carrier protein] <=> Acetoacetyl-[acp] + CoA + CO2 (R10707, EC 2.3.1.180). Catalysed by 3-oxoacyl-[acyl-carrier-protein] synthase III: CAP31_08010.

dTDP-L-Rha biosynthesis, Glc-1P => dTDP-L-Rha (module M00793, complete in this genome)
Step 1: D-Glucose 1-phosphate <=> dTDP-glucose. dTTP + D-Glucose 1-phosphate <=> Diphosphate + dTDP-glucose (R02328, EC 2.7.7.24). Catalysed by glucose-1-phosphate thymidylyltransferase: CAP31_10815.
Step 2: dTDP-glucose <=> dTDP-4-oxo-6-deoxy-D-glucose. dTDP-glucose <=> dTDP-4-oxo-6-deoxy-D-glucose + H2O (R06513, EC 4.2.1.46). Catalysed by dTDP-glucose 4,6-dehydratase: CAP31_10810.
Step 3: dTDP-4-oxo-6-deoxy-D-glucose <=> dTDP-4-dehydro-beta-L-rhamnose (R06514, EC 5.1.3.13). Catalysed by dTDP-4-dehydrorhamnose 3,5-epimerase: CAP31_10820, CAP31_11835.
Step 4: dTDP-4-dehydro-beta-L-rhamnose <=> dTDP-L-rhamnose. dTDP-L-rhamnose + NADP+ <=> dTDP-4-dehydro-beta-L-rhamnose + NADPH + H+ (R02777, EC 1.1.1.133). Catalysed by dTDP-4-dehydrorhamnose reductase: CAP31_10825.

Lipoic acid biosynthesis, plants and bacteria, octanoyl-ACP => dihydrolipoyl-E2/H (module M00881, complete in this genome)
Step 1: Octanoyl-[acp] <=> [Lipoyl-carrier protein E2]-N6-octanoyl-L-lysine. Octanoyl-[acp] + Lipoyl-carrier protein E2 <=> [Lipoyl-carrier protein E2]-N6-octanoyl-L-lysine + Acyl-carrier protein (R12427, EC 2.3.1.181). Catalysed by lipoyl(octanoyl) transferase: CAP31_12430.
Step 2: [Lipoyl-carrier protein E2]-N6-octanoyl-L-lysine <=> Enzyme N6-(dihydrolipoyl)lysine. [Lipoyl-carrier protein E2]-N6-octanoyl-L-lysine + [Fe-S] cluster scaffold protein carrying a [4Fe-4S]2+ cluster + 2 S-Adenosyl-L-methionine + 2 Reduced [2Fe-2S] ferredoxin + 8 H+ <=> Enzyme N6-(dihydrolipoyl)lysine + [Fe-S] cluster scaffold protein + 2 Hydrogen sulfide + 4 Fe2+ + 2 L-Methionine + 2 5'-Deoxyadenosine + 2 Oxidized [2Fe-2S] ferredoxin (R12423, EC 2.8.1.8). Catalysed by lipoyl synthase: CAP31_12435, CAP31_14285.
Step 3: From the substrate of step 1: Octanoyl-[acp] <=> [Glycine cleavage system H]-N6-octanoyl-L-lysine. Octanoyl-[acp] + Glycine cleavage system H <=> [Glycine cleavage system H]-N6-octanoyl-L-lysine + Acyl-carrier protein (R12428, EC 2.3.1.181). Catalysed by lipoyl(octanoyl) transferase: CAP31_12430.
Step 4: [Glycine cleavage system H]-N6-octanoyl-L-lysine <=> Dihydrolipoylprotein. [Glycine cleavage system H]-N6-octanoyl-L-lysine + [Fe-S] cluster scaffold protein carrying a [4Fe-4S]2+ cluster + 2 S-Adenosyl-L-methionine + 2 Reduced [2Fe-2S] ferredoxin + 8 H+ <=> Dihydrolipoylprotein + [Fe-S] cluster scaffold protein + 2 Hydrogen sulfide + 4 Fe2+ + 2 L-Methionine + 2 5'-Deoxyadenosine + 2 Oxidized [2Fe-2S] ferredoxin (R12424, EC 2.8.1.8). Catalysed by lipoyl synthase: CAP31_12435, CAP31_14285.

UDP-MurNAc biosynthesis, anhMurNAc => UDP-MurNAc (module M00996, complete in this genome)
Step 1: 1,6-Anhydro-N-acetyl-beta-muramate <=> N-Acetylmuramic acid 6-phosphate. ATP + 1,6-Anhydro-N-acetyl-beta-muramate + H2O <=> ADP + N-Acetylmuramic acid 6-phosphate (R12755, EC 2.7.1.170). Catalysed by anhydro-N-acetylmuramic acid kinase: CAP31_13630.
Step 2: N-Acetylmuramic acid 6-phosphate <=> N-Acetylmuramate. N-Acetylmuramic acid 6-phosphate + H2O <=> N-Acetylmuramate + Orthophosphate (R11785, EC 3.1.3.105). Catalysed by N-acetyl-D-muramate 6-phosphate phosphatase: CAP31_05655.
Step 3: N-Acetylmuramate <=> N-Acetylmuramic acid alpha-1-phosphate. N-Acetylmuramate + ATP <=> N-Acetylmuramic acid alpha-1-phosphate + ADP (R11024, EC 2.7.1.221). Catalysed by N-acetylmuramate 1-kinase: CAP31_01970.
Step 4: N-Acetylmuramic acid alpha-1-phosphate <=> UDP-N-acetylmuramate. N-Acetylmuramic acid alpha-1-phosphate + UTP <=> UDP-N-acetylmuramate + Diphosphate (R11025, EC 2.7.7.99). Catalysed by N-acetyl-alpha-D-muramate 1-phosphate uridylyltransferase: CAP31_01975.

Proline biosynthesis, glutamate => proline (module M00015, complete in this genome)
Step 1: L-Glutamate <=> L-Glutamyl 5-phosphate. ATP + L-Glutamate <=> ADP + L-Glutamyl 5-phosphate (R00239, EC 2.7.2.11). Catalysed by glutamate 5-kinase: CAP31_11600.
Step 2: L-Glutamyl 5-phosphate <=> L-Glutamate 5-semialdehyde. L-Glutamate 5-semialdehyde + Orthophosphate + NADP+ <=> L-Glutamyl 5-phosphate + NADPH + H+ (R03313, EC 1.2.1.41). Catalysed by glutamate-5-semialdehyde dehydrogenase: CAP31_02480.
Step 3: L-Glutamate 5-semialdehyde <=> (S)-1-Pyrroline-5-carboxylate. L-Glutamate 5-semialdehyde <=> (S)-1-Pyrroline-5-carboxylate + H2O (R03314). Non-enzymatic.
Step 4: (S)-1-Pyrroline-5-carboxylate <=> L-Proline. L-Proline + NADP+ <=> (S)-1-Pyrroline-5-carboxylate + NADPH + H+ (R01251, EC 1.5.1.2). Catalysed by pyrroline-5-carboxylate reductase: CAP31_02435.

UDP-Glc biosynthesis, Glc => UDP-Glc (module M00549, complete in this genome)
Step 1: alpha-D-Glucose <=> alpha-D-Glucose 6-phosphate. ATP + alpha-D-Glucose <=> ADP + alpha-D-Glucose 6-phosphate (R01786, EC 2.7.1.2). Catalysed by glucokinase: CAP31_10300.
Step 2: alpha-D-Glucose 6-phosphate <=> D-Glucose 1-phosphate. D-Glucose 1-phosphate <=> alpha-D-Glucose 6-phosphate (R00959, EC 5.4.2.2). Catalysed by phosphoglucomutase: CAP31_09975; phosphomannomutase / phosphoglucomutase: CAP31_10450.
Step 3: D-Glucose 1-phosphate <=> UDP-glucose. UTP + D-Glucose 1-phosphate <=> Diphosphate + UDP-glucose (R00289, EC 2.7.7.9). Catalysed by UTP--glucose-1-phosphate uridylyltransferase: CAP31_11675.

Assimilatory nitrate reduction, nitrate => ammonia (module M00531, complete in this genome)
Step 1: Nitrate <=> Nitrite. Nitrite + Acceptor + H2O <=> Nitrate + Reduced acceptor (R00798, EC 1.7.99.-). Catalysed by assimilatory nitrate reductase catalytic subunit: CAP31_12760.
Step 2: Nitrite <=> Ammonia. Ammonia + 3 NAD+ + 2 H2O <=> Nitrite + 3 NADH + 3 H+ (R00787, EC 1.7.1.4). Catalysed by nitrite reductase [NAD(P)H] small subunit: CAP31_12740; nitrite reductase [NAD(P)H] large subunit: CAP31_12745. Alternatively: Ammonia + 3 NADP+ + 2 H2O <=> Nitrite + 3 NADPH + 3 H+ (R00789, EC 1.7.1.4). Catalysed by nitrite reductase [NAD(P)H] small subunit: CAP31_12740; nitrite reductase [NAD(P)H] large subunit: CAP31_12745.

Phosphatidylethanolamine (PE) biosynthesis, PA => PS => PE (module M00093, complete in this genome)
Step 1: Phosphatidate <=> CDP-diacylglycerol. CTP + Phosphatidate <=> Diphosphate + CDP-diacylglycerol (R01799, EC 2.7.7.41). Catalysed by phosphatidate cytidylyltransferase: CAP31_04580.
Step 2: CDP-diacylglycerol <=> Phosphatidylserine. CDP-diacylglycerol + L-Serine <=> CMP + Phosphatidylserine (R01800, EC 2.7.8.8). Catalysed by CDP-diacylglycerol---serine O-phosphatidyltransferase: CAP31_11015.
Step 3: Phosphatidylserine <=> Phosphatidylethanolamine. Phosphatidylserine <=> Phosphatidylethanolamine + CO2 (R02055, EC 4.1.1.65). Catalysed by phosphatidylserine decarboxylase: CAP31_09945.

Arginine biosynthesis, ornithine => arginine (module M00844, complete in this genome)
Step 1: Carbamoyl phosphate + L-Ornithine <=> L-Citrulline. Carbamoyl phosphate + L-Ornithine <=> Orthophosphate + L-Citrulline (R01398, EC 2.1.3.3). Catalysed by ornithine carbamoyltransferase: CAP31_03525.
Step 2: L-Citrulline + L-Aspartate <=> N-(L-Arginino)succinate. ATP + L-Citrulline + L-Aspartate <=> AMP + Diphosphate + N-(L-Arginino)succinate (R01954, EC 6.3.4.5). Catalysed by argininosuccinate synthase: CAP31_03530.
Step 3: N-(L-Arginino)succinate <=> L-Arginine + Fumarate. N-(L-Arginino)succinate <=> Fumarate + L-Arginine (R01086, EC 4.3.2.1). Catalysed by argininosuccinate lyase: CAP31_01290.

GDP-6-deoxy-Tal biosynthesis, GDP-Man => GDP-6-deoxy-Tal (module M01019, complete in this genome)
Step 1: GDP-mannose <=> GDP-4-dehydro-6-deoxy-D-mannose. Reaction R00888 (CAP31_11790), as in step 4 of module M01006.
Step 2: GDP-4-dehydro-6-deoxy-D-mannose <=> GDP-6-deoxy-D-talose. GDP-6-deoxy-D-talose + NAD+ <=> GDP-4-dehydro-6-deoxy-D-mannose + NADH + H+ (R03396, EC 1.1.1.135). Catalysed by GDP-6-deoxy-D-talose 4-dehydrogenase: CAP31_11785. Alternatively: GDP-6-deoxy-D-talose + NADP+ <=> GDP-4-dehydro-6-deoxy-D-mannose + NADPH + H+ (R03398, EC 1.1.1.135). Catalysed by GDP-6-deoxy-D-talose 4-dehydrogenase: CAP31_11785.

Glutathione biosynthesis, glutamate => glutathione (module M00118, complete in this genome)
Step 1: L-Glutamate <=> gamma-L-Glutamyl-L-cysteine. ATP + L-Glutamate + L-Cysteine <=> ADP + Orthophosphate + gamma-L-Glutamyl-L-cysteine (R00894, EC 6.3.2.2). Catalysed by glutamate---cysteine ligase: CAP31_04225.
Step 2: gamma-L-Glutamyl-L-cysteine <=> Glutathione. ATP + gamma-L-Glutamyl-L-cysteine + Glycine <=> ADP + Orthophosphate + Glutathione (R00497, EC 6.3.2.3). Catalysed by glutathione synthase: CAP31_04230.

Citrate cycle (TCA cycle, Krebs cycle) (module M00009, partly present)
Step 1: Acetyl-CoA + Oxaloacetate <=> Citrate. Reaction R00351 (CAP31_05745), as in step 1 of module M00010.
Step 2: Citrate <=> Isocitrate. Reaction R01325 (CAP31_05550), as in step 2 of module M00010. Then: Reaction R01900 (CAP31_05550), as in step 2 of module M00010. Alternatively: Reaction R01324 (CAP31_05550), as in step 2 of module M00010.
Step 3: Isocitrate <=> 2-Oxoglutarate. Reaction R01899 (CAP31_10790), as in step 3 of module M00010. Then: Reaction R00268 (CAP31_10790), as in step 3 of module M00010. Alternatively: Reaction R00267 (CAP31_10790), as in step 3 of module M00010.
Step 4: 2-Oxoglutarate + Enzyme N6-(lipoyl)lysine => [Dihydrolipoyllysine-residue succinyltransferase] S-succinyldihydrolipoyllysine. 2-Oxoglutarate + Thiamin diphosphate <=> 3-Carboxy-1-hydroxypropyl-ThPP + CO2 (R00621, EC 1.2.4.2). Catalysed by 2-oxoglutarate dehydrogenase E1 component: CAP31_05750. Then: 3-Carboxy-1-hydroxypropyl-ThPP + Enzyme N6-(lipoyl)lysine <=> [Dihydrolipoyllysine-residue succinyltransferase] S-succinyldihydrolipoyllysine + Thiamin diphosphate (R03316, EC 1.2.4.2). Catalysed by 2-oxoglutarate dehydrogenase E1 component: CAP31_05750. Alternatively: 2-Oxoglutarate + Enzyme N6-(lipoyl)lysine <=> [Dihydrolipoyllysine-residue succinyltransferase] S-succinyldihydrolipoyllysine + CO2 (R01700, EC 1.2.4.2). Catalysed by 2-oxoglutarate dehydrogenase E1 component: CAP31_05750.
Step 5: [Dihydrolipoyllysine-residue succinyltransferase] S-succinyldihydrolipoyllysine => Succinyl-CoA + Enzyme N6-(dihydrolipoyl)lysine. Succinyl-CoA + Enzyme N6-(dihydrolipoyl)lysine <=> CoA + [Dihydrolipoyllysine-residue succinyltransferase] S-succinyldihydrolipoyllysine (R02570, EC 2.3.1.61). Catalysed by 2-oxoglutarate dehydrogenase E2 component (dihydrolipoamide succinyltransferase): CAP31_05755.
Step 6: Enzyme N6-(dihydrolipoyl)lysine <=> Enzyme N6-(lipoyl)lysine. Enzyme N6-(dihydrolipoyl)lysine + NAD+ <=> Enzyme N6-(lipoyl)lysine + NADH + H+ (R07618, EC 1.8.1.4). Catalysed by dihydrolipoyl dehydrogenase: CAP31_06315, CAP31_12995.
Step 7: Succinyl-CoA <=> Succinate. ATP + Succinate + CoA <=> ADP + Orthophosphate + Succinyl-CoA (R00405, EC 6.2.1.5). Catalysed by succinyl-CoA synthetase alpha subunit: CAP31_07565; succinyl-CoA synthetase beta subunit: CAP31_07570.
Step 8: Succinate <=> Fumarate. Quinone + Succinate <=> Hydroquinone + Fumarate (R02164, EC 1.3.5.1). Catalysed by succinate dehydrogenase flavoprotein subunit: CAP31_07890; succinate dehydrogenase iron-sulfur subunit: sdhB (CAP31_05735); succinate dehydrogenase cytochrome b subunit: CAP31_07900; succinate dehydrogenase membrane anchor subunit: CAP31_07895.
Step 9: Fumarate <=> (S)-Malate. (S)-Malate <=> Fumarate + H2O (R01082, EC 4.2.1.2). Catalysed by fumarate hydratase, class II: aspA (CAP31_09410).
Step 10: (S)-Malate <=> Oxaloacetate. Reaction R00342 or R00361. No gene is listed for this step.

Heme biosynthesis, plants and bacteria, glutamate => heme (module M00121, partly present)
Step 1: L-Glutamate <=> L-Glutamyl-tRNA(Glu). tRNA(Glu) + L-Glutamate + ATP <=> L-Glutamyl-tRNA(Glu) + Diphosphate + AMP (R05578, EC 6.1.1.17). Catalysed by glutamyl-tRNA synthetase: CAP31_04865.
Step 2: L-Glutamyl-tRNA(Glu) <=> (S)-4-Amino-5-oxopentanoate. L-Glutamyl-tRNA(Glu) + NADPH + H+ <=> (S)-4-Amino-5-oxopentanoate + tRNA(Glu) + NADP+ (R04109, EC 1.2.1.70). Catalysed by glutamyl-tRNA reductase: CAP31_10590.
Step 3: (S)-4-Amino-5-oxopentanoate <=> 5-Aminolevulinate. Reaction R02272. No gene is listed for this step.
Step 4: 5-Aminolevulinate <=> Porphobilinogen. 2 5-Aminolevulinate <=> Porphobilinogen + 2 H2O (R00036, EC 4.2.1.24). Catalysed by porphobilinogen synthase: CAP31_02335.
Step 5: Porphobilinogen <=> Hydroxymethylbilane. 4 Porphobilinogen + H2O <=> Hydroxymethylbilane + 4 Ammonia (R00084, EC 2.5.1.61). Catalysed by hydroxymethylbilane synthase: CAP31_01410.
Step 6: Hydroxymethylbilane <=> Uroporphyrinogen III. Hydroxymethylbilane <=> Uroporphyrinogen III + H2O (R03165, EC 4.2.1.75). Catalysed by uroporphyrinogen-III synthase: CAP31_01415.
Step 7: Uroporphyrinogen III <=> Coproporphyrinogen III. Uroporphyrinogen III <=> Coproporphyrinogen III + 4 CO2 (R03197, EC 4.1.1.37). Catalysed by uroporphyrinogen decarboxylase: CAP31_14095.
Step 8: Coproporphyrinogen III <=> Protoporphyrinogen IX. Coproporphyrinogen III + Oxygen <=> Protoporphyrinogen IX + 2 CO2 + 2 H2O (R03220, EC 1.3.3.3). Catalysed by coproporphyrinogen III oxidase: CAP31_10600. Alternatively: Coproporphyrinogen III + 2 S-Adenosyl-L-methionine <=> Protoporphyrinogen IX + 2 CO2 + 2 L-Methionine + 2 5'-Deoxyadenosine (R06895, EC 1.3.98.3). Catalysed by oxygen-independent coproporphyrinogen III oxidase: CAP31_08655.
Step 9: Protoporphyrinogen IX <=> Protoporphyrin. Protoporphyrinogen IX + 3 Acceptor <=> Protoporphyrin + 3 Reduced acceptor (R12605, EC 1.3.99.-). Catalysed by protoporphyrinogen IX oxidase: CAP31_02410.
Step 10: Protoporphyrin <=> Heme. Protoporphyrin + Fe2+ <=> Heme + 2 H+ (R00310, EC 4.98.1.1). Catalysed by protoporphyrin/coproporphyrin ferrochelatase: CAP31_05355.

KDO2-lipid A biosynthesis, Raetz pathway, LpxL-LpxM type (module M00060, partly present)
Step 1: UDP-N-acetyl-alpha-D-glucosamine <=> UDP-3-O-(3-hydroxytetradecanoyl)-N-acetylglucosamine. (3R)-3-Hydroxytetradecanoyl-[acyl-carrier protein] + UDP-N-acetyl-alpha-D-glucosamine <=> Acyl-carrier protein + UDP-3-O-(3-hydroxytetradecanoyl)-N-acetylglucosamine (R04567, EC 2.3.1.129). Catalysed by UDP-N-acetylglucosamine acyltransferase: CAP31_04615.
Step 2: UDP-3-O-(3-hydroxytetradecanoyl)-N-acetylglucosamine <=> UDP-3-O-(3-hydroxytetradecanoyl)-D-glucosamine. UDP-3-O-(3-hydroxytetradecanoyl)-N-acetylglucosamine + H2O <=> UDP-3-O-(3-hydroxytetradecanoyl)-D-glucosamine + Acetate (R04587, EC 3.5.1.108). Catalysed by UDP-3-O-[3-hydroxymyristoyl] N-acetylglucosamine deacetylase: CAP31_02205.
Step 3: UDP-3-O-(3-hydroxytetradecanoyl)-D-glucosamine <=> UDP-2,3-bis(3-hydroxytetradecanoyl)glucosamine. UDP-3-O-(3-hydroxytetradecanoyl)-D-glucosamine + (3R)-3-Hydroxytetradecanoyl-[acyl-carrier protein] <=> UDP-2,3-bis(3-hydroxytetradecanoyl)glucosamine + Acyl-carrier protein (R04550, EC 2.3.1.191). Catalysed by UDP-3-O-[3-hydroxymyristoyl] glucosamine N-acyltransferase: CAP31_04605.
Step 4: UDP-2,3-bis(3-hydroxytetradecanoyl)glucosamine <=> Lipid X. UDP-2,3-bis(3-hydroxytetradecanoyl)glucosamine + H2O <=> UMP + Lipid X (R04549, EC 3.6.1.54). Catalysed by UDP-2,3-diacylglucosamine hydrolase: CAP31_03020.
Step 5: UDP-2,3-bis(3-hydroxytetradecanoyl)glucosamine + Lipid X <=> Lipid A disaccharide. UDP-2,3-bis(3-hydroxytetradecanoyl)glucosamine + Lipid X <=> UDP + Lipid A disaccharide (R04606, EC 2.4.1.182). Catalysed by lipid-A-disaccharide synthase: CAP31_04620.
Step 6: Lipid A disaccharide <=> 2,3,2'3'-Tetrakis(3-hydroxytetradecanoyl)-D-glucosaminyl-1,6-beta-D-glucosamine 1,4'-bisphosphate. ATP + Lipid A disaccharide <=> ADP + 2,3,2'3'-Tetrakis(3-hydroxytetradecanoyl)-D-glucosaminyl-1,6-beta-D-glucosamine 1,4'-bisphosphate (R04657, EC 2.7.1.130). Catalysed by tetraacyldisaccharide 4'-kinase: CAP31_10545.
Step 7: 2,3,2'3'-Tetrakis(3-hydroxytetradecanoyl)-D-glucosaminyl-1,6-beta-D-glucosamine 1,4'-bisphosphate <=> 3-Deoxy-D-manno-octulosonyl-lipid IV(A). 2,3,2'3'-Tetrakis(3-hydroxytetradecanoyl)-D-glucosaminyl-1,6-beta-D-glucosamine 1,4'-bisphosphate + CMP-3-deoxy-D-manno-octulosonate <=> 3-Deoxy-D-manno-octulosonyl-lipid IV(A) + CMP (R04658, EC 2.4.99.12). Catalysed by 3-deoxy-D-manno-octulosonic-acid transferase: CAP31_02240, CAP31_03665.
Step 8: 3-Deoxy-D-manno-octulosonyl-lipid IV(A) <=> KDO2-lipid IVA. 3-Deoxy-D-manno-octulosonyl-lipid IV(A) + CMP-3-deoxy-D-manno-octulosonate <=> KDO2-lipid IVA + CMP (R05074, EC 2.4.99.13). Catalysed by 3-deoxy-D-manno-octulosonic-acid transferase: CAP31_02240, CAP31_03665.
Step 9: KDO2-lipid IVA <=> Lauroyl-KDO2-lipid IV(A). Dodecanoyl-[acyl-carrier protein] + KDO2-lipid IVA <=> Lauroyl-KDO2-lipid IV(A) + Acyl-carrier protein (R05146, EC 2.3.1.241). Catalysed by Kdo2-lipid IVA lauroyltransferase/acyltransferase: CAP31_01205, CAP31_01210.
Step 10: Lauroyl-KDO2-lipid IV(A) <=> KDO2-lipid A. Reaction R05075. No gene is listed for this step.

Methionine biosynthesis, aspartate => homoserine => methionine (module M00017, partly present)
Step 1: L-Aspartate <=> 4-Phospho-L-aspartate. Reaction R00480 (CAP31_08745), as in step 1 of module M00016.
Step 2: 4-Phospho-L-aspartate <=> L-Aspartate 4-semialdehyde. Reaction R02291 (CAP31_02945, CAP31_02950), as in step 2 of module M00016.
Step 3: L-Aspartate 4-semialdehyde <=> L-Homoserine. Reaction R01773 (CAP31_03380), as in step 3 of module M00018. Alternatively: Reaction R01775 (CAP31_03380), as in step 3 of module M00018.
Step 4: L-Homoserine <=> O-Succinyl-L-homoserine. Succinyl-CoA + L-Homoserine <=> CoA + O-Succinyl-L-homoserine (R01777, EC 2.3.1.46). Catalysed by homoserine O-acetyltransferase/O-succinyltransferase: CAP31_00590.
Step 5: O-Succinyl-L-homoserine <=> L-Cystathionine. Reaction R03260. No gene is listed for this step.
Step 6: From the product of step 3: L-Homoserine <=> O-Phospho-L-homoserine. Reaction R01771 (CAP31_11055), as in step 4 of module M00018.
Step 7: O-Phospho-L-homoserine <=> L-Cystathionine. Reaction R13363. No gene is listed for this step.
Step 8: L-Cystathionine <=> L-Homocysteine. L-Cystathionine + H2O <=> L-Homocysteine + Ammonia + Pyruvate (R01286, EC 4.4.1.13). Catalysed by cysteine-S-conjugate beta-lyase: CAP31_11745.
Step 9: L-Homocysteine <=> L-Methionine. 5-Methyltetrahydrofolate + L-Homocysteine <=> Tetrahydrofolate + L-Methionine (R00946, EC 2.1.1.13). Catalysed by 5-methyltetrahydrofolate--homocysteine methyltransferase: CAP31_13800. Alternatively: 5-Methyltetrahydropteroyltri-L-glutamate + L-Homocysteine <=> Tetrahydropteroyltri-L-glutamate + L-Methionine (R04405, EC 2.1.1.14). Catalysed by 5-methyltetrahydropteroyltriglutamate--homocysteine methyltransferase: CAP31_05610.

Riboflavin biosynthesis, plants and bacteria, GTP => riboflavin/FMN/FAD (module M00125, partly present)
Step 1: GTP <=> 2,5-Diamino-6-(5-phospho-D-ribosylamino)pyrimidin-4(3H)-one. GTP + 4 H2O <=> Formate + 2,5-Diamino-6-(5-phospho-D-ribosylamino)pyrimidin-4(3H)-one + 2 Orthophosphate (R00425, EC 3.5.4.25). Catalysed by 3,4-dihydroxy 2-butanone 4-phosphate synthase / GTP cyclohydrolase II: CAP31_04170.
Step 2: 2,5-Diamino-6-(5-phospho-D-ribosylamino)pyrimidin-4(3H)-one <=> 5-Amino-6-(5'-phosphoribosylamino)uracil. 2,5-Diamino-6-(5-phospho-D-ribosylamino)pyrimidin-4(3H)-one + H2O <=> 5-Amino-6-(5'-phosphoribosylamino)uracil + Ammonia (R03459, EC 3.5.4.26). Catalysed by diaminohydroxyphosphoribosylaminopyrimidine deaminase / 5-amino-6-(5-phosphoribosylamino)uracil reductase: CAP31_11560.
Step 3: 5-Amino-6-(5'-phosphoribosylamino)uracil <=> 5-Amino-6-(5'-phospho-D-ribitylamino)uracil. 5-Amino-6-(5'-phospho-D-ribitylamino)uracil + NADP+ <=> 5-Amino-6-(5'-phosphoribosylamino)uracil + NADPH + H+ (R03458, EC 1.1.1.193). Catalysed by diaminohydroxyphosphoribosylaminopyrimidine deaminase / 5-amino-6-(5-phosphoribosylamino)uracil reductase: CAP31_11560.
Step 4: 5-Amino-6-(5'-phospho-D-ribitylamino)uracil <=> 5-Amino-6-(1-D-ribitylamino)uracil. Reaction R07280. No gene is listed for this step.
Step 5: New starting compound: D-Ribulose 5-phosphate <=> L-3,4-Dihydroxybutan-2-one 4-phosphate. D-Ribulose 5-phosphate <=> L-3,4-Dihydroxybutan-2-one 4-phosphate + Formate (R07281, EC 4.1.99.12). Catalysed by 3,4-dihydroxy 2-butanone 4-phosphate synthase / GTP cyclohydrolase II: CAP31_04170.
Step 6: 5-Amino-6-(1-D-ribitylamino)uracil + L-3,4-Dihydroxybutan-2-one 4-phosphate <=> 6,7-Dimethyl-8-(D-ribityl)lumazine. 5-Amino-6-(1-D-ribitylamino)uracil + L-3,4-Dihydroxybutan-2-one 4-phosphate <=> 6,7-Dimethyl-8-(D-ribityl)lumazine + 2 H2O + Orthophosphate (R04457, EC 2.5.1.78). Catalysed by 6,7-dimethyl-8-ribityllumazine synthase: CAP31_04175.
Step 7: 6,7-Dimethyl-8-(D-ribityl)lumazine <=> Riboflavin. 2 6,7-Dimethyl-8-(D-ribityl)lumazine <=> Riboflavin + 5-Amino-6-(1-D-ribitylamino)uracil (R00066, EC 2.5.1.9). Catalysed by riboflavin synthase: CAP31_04165.
Step 8: Riboflavin <=> FMN. ATP + Riboflavin <=> ADP + FMN (R00549, EC 2.7.1.26). Catalysed by riboflavin kinase / FMN adenylyltransferase: CAP31_03495.
Step 9: FMN <=> FAD. ATP + FMN <=> Diphosphate + FAD (R00161, EC 2.7.7.2). Catalysed by riboflavin kinase / FMN adenylyltransferase: CAP31_03495.

C5 isoprenoid biosynthesis, non-mevalonate pathway (module M00096, partly present)
Step 1: D-Glyceraldehyde 3-phosphate + Pyruvate <=> 1-Deoxy-D-xylulose 5-phosphate. Pyruvate + D-Glyceraldehyde 3-phosphate <=> 1-Deoxy-D-xylulose 5-phosphate + CO2 (R05636, EC 2.2.1.7). Catalysed by 1-deoxy-D-xylulose-5-phosphate synthase: CAP31_03980.
Step 2: 1-Deoxy-D-xylulose 5-phosphate <=> 2-C-Methyl-D-erythritol 4-phosphate. 2-C-Methyl-D-erythritol 4-phosphate + NADP+ <=> 1-Deoxy-D-xylulose 5-phosphate + NADPH + H+ (R05688, EC 1.1.1.267). Catalysed by 1-deoxy-D-xylulose-5-phosphate reductoisomerase: CAP31_04585.
Step 3: 2-C-Methyl-D-erythritol 4-phosphate <=> 4-(Cytidine 5'-diphospho)-2-C-methyl-D-erythritol. 2-C-Methyl-D-erythritol 4-phosphate + CTP <=> 4-(Cytidine 5'-diphospho)-2-C-methyl-D-erythritol + Diphosphate (R05633, EC 2.7.7.60). Catalysed by 2-C-methyl-D-erythritol 4-phosphate cytidylyltransferase: CAP31_09520.
Step 4: 4-(Cytidine 5'-diphospho)-2-C-methyl-D-erythritol <=> 2-Phospho-4-(cytidine 5'-diphospho)-2-C-methyl-D-erythritol. 4-(Cytidine 5'-diphospho)-2-C-methyl-D-erythritol + ATP <=> 2-Phospho-4-(cytidine 5'-diphospho)-2-C-methyl-D-erythritol + ADP (R05634, EC 2.7.1.148). Catalysed by 4-diphosphocytidyl-2-C-methyl-D-erythritol kinase: CAP31_12270.
Step 5: 2-Phospho-4-(cytidine 5'-diphospho)-2-C-methyl-D-erythritol <=> 2-C-Methyl-D-erythritol 2,4-cyclodiphosphate. 2-Phospho-4-(cytidine 5'-diphospho)-2-C-methyl-D-erythritol <=> 2-C-Methyl-D-erythritol 2,4-cyclodiphosphate + CMP (R05637, EC 4.6.1.12). Catalysed by 2-C-methyl-D-erythritol 2,4-cyclodiphosphate synthase: CAP31_09515.
Step 6: 2-C-Methyl-D-erythritol 2,4-cyclodiphosphate <=> 1-Hydroxy-2-methyl-2-butenyl 4-diphosphate. 2-C-Methyl-D-erythritol 2,4-cyclodiphosphate + 2 Reduced ferredoxin <=> 1-Hydroxy-2-methyl-2-butenyl 4-diphosphate + H2O + 2 Oxidized ferredoxin (R08689, EC 1.17.7.1). Catalysed by (E)-4-hydroxy-3-methylbut-2-enyl-diphosphate synthase: CAP31_10205. Alternatively: 1-Hydroxy-2-methyl-2-butenyl 4-diphosphate + H2O + Oxidized flavodoxin <=> 2-C-Methyl-D-erythritol 2,4-cyclodiphosphate + Reduced flavodoxin (R10859, EC 1.17.7.3). Catalysed by (E)-4-hydroxy-3-methylbut-2-enyl-diphosphate synthase: CAP31_10205.
Step 7: 1-Hydroxy-2-methyl-2-butenyl 4-diphosphate <=> Isopentenyl diphosphate. 1-Hydroxy-2-methyl-2-butenyl 4-diphosphate + 2 Reduced ferredoxin + 2 H+ <=> Isopentenyl diphosphate + 2 Oxidized ferredoxin + H2O (R05884, EC 1.17.7.4). Catalysed by 4-hydroxy-3-methylbut-2-en-1-yl diphosphate reductase: CAP31_03475.
Step 8: Isopentenyl diphosphate <=> Dimethylallyl diphosphate. Reaction R01123. No gene is listed for this step.

Reductive citrate cycle (Arnon-Buchanan cycle) (module M00173, partly present)
Step 1: Acetyl-CoA <=> Pyruvate. Reaction R01196 or R10866. No gene is listed for this step.
Step 2: Pyruvate <=> Phosphoenolpyruvate. ATP + Pyruvate + H2O <=> AMP + Phosphoenolpyruvate + Orthophosphate (R00199, EC 2.7.9.2). Catalysed by pyruvate, water dikinase: CAP31_04330.
Step 3: Phosphoenolpyruvate <=> Oxaloacetate. Reaction R00345. No gene is listed for this step.
- Alternative to steps 2-3: Pyruvate <=> Oxaloacetate. ATP + Pyruvate + HCO3- <=> ADP + Orthophosphate + Oxaloacetate (R00344, EC 6.4.1.1). Catalysed by pyruvate carboxylase subunit A: CAP31_08030; pyruvate carboxylase subunit B: CAP31_08035.
Step 4: Oxaloacetate <=> (S)-Malate. Reaction R00342. No gene is listed for this step.
Step 5: (S)-Malate <=> Fumarate. Reaction R01082 (aspA), as in step 9 of module M00009.
Step 6: Fumarate <=> Succinate. Reaction R02164 (CAP31_07890, sdhB, CAP31_07900, CAP31_07895), as in step 8 of module M00009.
Step 7: Succinate <=> Succinyl-CoA. Reaction R00405 (CAP31_07565, CAP31_07570), as in step 7 of module M00009.
Step 8: Succinyl-CoA <=> 2-Oxoglutarate. Reaction R01197. No gene is listed for this step.
Step 9: 2-Oxoglutarate <=> Isocitrate. Reaction R00267 (CAP31_10790), as in step 3 of module M00010.
Step 10: Isocitrate <=> cis-Aconitate. Reaction R01900 (CAP31_05550), as in step 2 of module M00010.
Step 11: cis-Aconitate <=> Citrate. Reaction R01325 (CAP31_05550), as in step 2 of module M00010.
Step 12: Citrate <=> (3S)-Citryl-CoA. Reaction R01322. No gene is listed for this step.
Step 13: (3S)-Citryl-CoA <=> Oxaloacetate + Acetyl-CoA. Reaction R00354. No gene is listed for this step.

Photorespiration (module M00532, partly present)
Step 1: D-Ribulose 1,5-bisphosphate <=> 2-Phosphoglycolate + 3-Phospho-D-glycerate. D-Ribulose 1,5-bisphosphate + Oxygen <=> 3-Phospho-D-glycerate + 2-Phosphoglycolate (R03140, EC 4.1.1.39). Catalysed by ribulose-bisphosphate carboxylase large chain: rbcL, CAP31_03465; ribulose-bisphosphate carboxylase small chain: CAP31_03105, CAP31_04715.
Step 2: 2-Phosphoglycolate <=> Glycolate. 2-Phosphoglycolate + H2O <=> Glycolate + Orthophosphate (R01334, EC 3.1.3.18). Catalysed by phosphoglycolate phosphatase: CAP31_02070, CAP31_06400, CAP31_07190.
Step 3: Glycolate + Oxygen <=> Glyoxylate + Hydrogen peroxide (R00475, EC 1.1.3.15). Catalysed by glycolate dehydrogenase FAD-linked subunit: CAP31_04940; glycolate dehydrogenase FAD-binding subunit: CAP31_04945; glycolate dehydrogenase iron-sulfur subunit: CAP31_04950.
Step 4: Hydrogen peroxide => Oxygen. 2 Hydrogen peroxide <=> Oxygen + 2 H2O (R00009, EC 1.11.1.6). Catalysed by catalase: CAP31_09940, CAP31_10705.
Step 5: From the product of step 3: Glyoxylate + L-Glutamate <=> 2-Oxoglutarate + Glycine. Glycine + 2-Oxoglutarate <=> Glyoxylate + L-Glutamate (R00372, EC 2.6.1.44). Catalysed by alanine-glyoxylate transaminase / serine-glyoxylate transaminase / serine-pyruvate transaminase: CAP31_01090.
- Alternative to step 5: Glyoxylate <=> Glycine. L-Alanine + Glyoxylate <=> Pyruvate + Glycine (R00369, EC 2.6.1.44). Catalysed by alanine-glyoxylate transaminase / serine-glyoxylate transaminase / serine-pyruvate transaminase: CAP31_01090.
Step 6: Glycine <=> L-Serine. 5,10-Methylenetetrahydrofolate + Glycine + H2O <=> Tetrahydrofolate + L-Serine (R00945, EC 2.1.2.1). Catalysed by glycine hydroxymethyltransferase: glyA (CAP31_11550).
Step 7: L-Serine + Glyoxylate <=> Hydroxypyruvate + Glycine (R00588, EC 2.6.1.45). Catalysed by alanine-glyoxylate transaminase / serine-glyoxylate transaminase / serine-pyruvate transaminase: CAP31_01090.
Step 8: Hydroxypyruvate <=> D-Glycerate. Reaction R01388 or R01392. No gene is listed for this step.
Step 9: D-Glycerate <=> 3-Phospho-D-glycerate. Reaction R01514. No gene is listed for this step.
Step 10: From the product of step 7: Glycine <=> Ammonia. Reaction R01221 (CAP31_14270, CAP31_14265, CAP31_06315, CAP31_12995, CAP31_14280, CAP31_01870, CAP31_01880, CAP31_09955, CAP31_14275), as in step 4 of module M00621.

Siroheme biosynthesis, glutamyl-tRNA => siroheme (module M00846, partly present)
Step 1: L-Glutamyl-tRNA(Glu) <=> (S)-4-Amino-5-oxopentanoate. Reaction R04109 (CAP31_10590), as in step 2 of module M00121.
Step 2: (S)-4-Amino-5-oxopentanoate <=> 5-Aminolevulinate. Reaction R02272. No gene is listed for this step.
Step 3: 5-Aminolevulinate <=> Porphobilinogen. Reaction R00036 (CAP31_02335), as in step 4 of module M00121.
Step 4: Porphobilinogen <=> Hydroxymethylbilane. Reaction R00084 (CAP31_01410), as in step 5 of module M00121.
Step 5: Hydroxymethylbilane <=> Uroporphyrinogen III. Reaction R03165 (CAP31_01415), as in step 6 of module M00121.
Step 6: Uroporphyrinogen III <=> Precorrin 2. 2 S-Adenosyl-L-methionine + Uroporphyrinogen III <=> 2 S-Adenosyl-L-homocysteine + Precorrin 2 (R03194, EC 2.1.1.107). Catalysed by uroporphyrin-III C-methyltransferase / precorrin-2 dehydrogenase / sirohydrochlorin ferrochelatase: CAP31_08855; uroporphyrin-III C-methyltransferase: CAP31_12750; uroporphyrin-III C-methyltransferase: CAP31_01420.
